One subsystem of AGORA2 Shigella flexneri K 272, a genome-scale metabolic model of Shigella flexneri K 272, version 2.01: 8 reactions and 10 genes.

1. 8-amino-7-oxononanoate synthase, EC 2.3.1.47
   L-alanine + proton + Pimeloyl-CoA <-> 8-Amino-7-oxononanoate + Carbon dioxide + Coenzyme A  (cytosol)

2. adenosylmethionine-8-amino-7-oxononanoate transaminase, EC 2.6.1.62
   8-Amino-7-oxononanoate + S-Adenosyl-L-methionine <-> S-Adenosyl-4-methylthio-2-oxobutanoate + 7,8-Diaminononanoate  (cytosol)
   Genes: 766148.3.1106.peg

3. dethiobiotin synthase, EC 6.3.3.3
   ATP + Carbon dioxide + 7,8-Diaminononanoate -> ADP + Dethiobiotin + 3 proton + hydrogenphosphate  (cytosol)
   Genes: 766148.3.1110.peg or 766148.3.2279.peg

4. Biotin synthase, EC 2.8.1.6
   S-Adenosyl-L-methionine + Dethiobiotin + Sulfur -> Biotin + 5-Deoxyadenosine + proton + L-methionine  (cytosol)
   Genes: 766148.3.1107.peg

5. Biotin sulfoxide reductase, EC 1.-.-.-
   d-biotin d-sulfoxide + proton + Nicotinamide adenine dinucleotide - reduced -> Biotin + Water + Nicotinamide adenine dinucleotide  (cytosol)
   Genes: SFK272_RS22925

6. Biotin sulfoxide reductase, EC 1.-.-.-
   d-biotin d-sulfoxide + proton + Nicotinamide adenine dinucleotide phosphate - reduced -> Biotin + Water + Nicotinamide adenine dinucleotide phosphate  (cytosol)
   Genes: SFK272_RS22925

7. biotin-carboxyl-carrier-protein:carbon-dioxide ligase (ADP-forming)
   Holocarboxylase (biotin covalent bound to Lys residue of apoC) + ATP + Bicarbonate -> ADP + Carboxybiotin-carboxyl-carrier protein + proton + hydrogenphosphate  (cytosol)
   Genes: SFK272_RS19625 and SFK272_RS19620 and (SFK272_RS24565 or SFK272_RS19750) and unknown gene

8. Malonyl-CoA methyltransferase BioC, EC 2.1.1.197
   S-Adenosyl-L-methionine + Malonyl-CoA -> S-Adenosyl-L-homocysteine + Malonyl-CoA methyl ester  (cytosol)
   Genes: 766148.3.1109_2.peg

Subsystem: Biotin metabolism